BU (cumbof/muODE): partial TCA cycle (obligate autotrophs)
Organism: an organism or community that the file does not name
27 reactions and 5 genes.

1. (S)-Malate:oxygen oxidoreductase, EC 1.1.5.4
   L-Malate + O2 → Oxaloacetate + H2O2  (cytosol)
   KEGG R00360; MetaNetX MNXR101715

2. acetyl-CoA:oxaloacetate C-acetyltransferase (thioester-hydrolysing), EC 2.3.3.3, 2.3.3.16, 2.3.3.1
   H2O + Acetyl-CoA + Oxaloacetate → H+ + CoA + Citrate  (cytosol)
   KEGG R00351; MetaNetX MNXR96920

3. citrate hydroxymutase, EC 4.2.1.3
   Citrate ⇌ Isocitrate  (cytosol)
   Genes: CP102263_1_3742
   KEGG R01324; MetaNetX MNXR95384

4. Isocitrate:NADP+ oxidoreductase (decarboxylating), EC 1.1.1.42
   NADP + Isocitrate → CO2 + NADPH + 2-Oxoglutarate  (cytosol)
   Genes: CP102263_1_3741
   KEGG R00267; MetaNetX MNXR100781

5. Isocitrate:NADP+ oxidoreductase (decarboxylating), EC 1.1.1.42
   NADP + Isocitrate ⇌ H+ + NADPH + Oxalosuccinate  (cytosol)
   Genes: CP102263_1_3741
   KEGG R01899; MetaNetX MNXR105340

6. oxalosuccinate carboxy-lyase (2-oxoglutarate-forming), EC 1.1.1.42
   H+ + Oxalosuccinate → CO2 + 2-Oxoglutarate  (cytosol)
   Genes: CP102263_1_3741
   KEGG R00268; MetaNetX MNXR105305

7. Isocitrate:NADP+ oxidoreductase, EC 1.1.1.42
   NADP + D-threo-Isocitric acid ⇌ H+ + NADPH + Oxalosuccinate  (cytosol)
   Genes: CP102263_1_3741

8. Isocitrate:NADP+ oxidoreductase, EC 1.1.1.42
   NADP + D-erythro-Isocitric acid ⇌ H+ + NADPH + Oxalosuccinate  (cytosol)
   Genes: CP102263_1_3741

9. isocitrate hydro-lyase (cis-aconitate-forming), EC 4.2.1.3
   Isocitrate ⇌ H2O + cis-Aconitate  (cytosol)
   Genes: CP102263_1_3742
   KEGG R01900; MetaNetX MNXR95387

10. citrate hydro-lyase (cis-aconitate-forming), EC 4.2.1.3
   Citrate ⇌ H2O + cis-Aconitate  (cytosol)
   Genes: CP102263_1_3742
   KEGG R01325; MetaNetX MNXR95386

11. isocitrate hydro-lyase (cis-aconitate-forming), EC 4.2.1.3
   D-threo-Isocitric acid ⇌ H2O + cis-Aconitate  (cytosol)
   Genes: CP102263_1_3742

12. isocitrate hydro-lyase (cis-aconitate-forming), EC 4.2.1.3
   D-erythro-Isocitric acid ⇌ H2O + cis-Aconitate  (cytosol)
   Genes: CP102263_1_3742

13. citrate hydroxymutase, EC 4.2.1.3
   Citrate ⇌ D-threo-Isocitric acid  (cytosol)
   Genes: CP102263_1_3742

14. Isocitrate:NADP+ oxidoreductase (decarboxylating), EC 1.1.1.42
   NADP + D-threo-Isocitric acid → CO2 + NADPH + 2-Oxoglutarate  (cytosol)
   Genes: CP102263_1_3741

15. citrate hydroxymutase, EC 4.2.1.3
   Citrate ⇌ D-erythro-Isocitric acid  (cytosol)
   Genes: CP102263_1_3742

16. Isocitrate:NADP+ oxidoreductase (decarboxylating), EC 1.1.1.42
   NADP + D-erythro-Isocitric acid → CO2 + NADPH + 2-Oxoglutarate  (cytosol)
   Genes: CP102263_1_3741

17. (S)-malate hydro-lyase (fumarate-forming), EC 4.2.1.2
   L-Malate ⇌ H2O + Fumarate  (cytosol)
   Genes: CP102263_1_1437
   KEGG R01082; MetaNetX MNXR99705

18. fumarate reductase, EC 1.3.5.1
   Fumarate + Menaquinol 8 → Succinate + Menaquinone 8  (cytosol)
   Genes: CP102263_1_833 or CP102263_1_940

19. fumarate reductase complex (i.e. FRD, involved in anaerobic respiration, repressed in aerobic respiration), EC 1.3.5.1
   Succinate + Ubiquinone-8 → Fumarate + Ubiquinol-8  (cytosol)
   Genes: CP102263_1_833 or CP102263_1_940

20. fumarate reductase, EC 1.3.5.1
   Fumarate + 2-Demethylmenaquinol 8 → Succinate + 2-Demethylmenaquinone 8  (cytosol)
   Genes: CP102263_1_833 or CP102263_1_940

21. Succinic dehydrogenase, EC 1.3.5.1
   Succinate + Ubiquinone-6 → Fumarate + Ubiquinol-6  (cytosol)
   Genes: CP102263_1_833 or CP102263_1_940

22. fumarate reductase, EC 1.3.5.1
   Fumarate + Menaquinol6 → Succinate + Menaquinone6  (cytosol)
   Genes: CP102263_1_833 or CP102263_1_940

23. succinate dehydrogenase (menaquinol 7:0 proton), EC 1.3.5.1
   Fumarate [cytosol] + mql7 [extracellular space] ⇌ Succinate [cytosol] + Menaquinone 7 [extracellular space]
   Genes: CP102263_1_833 or CP102263_1_940

24. MDH4, EC 1.1.5.4
   L-Malate + Menaquinone6 → Oxaloacetate + Menaquinol6  (cytosol)

25. succinate dehydrogenase (methylmenaquinol 7: 0proton), EC 1.3.5.1
   Fumarate [cytosol] + methymenaquinol 7 [extracellular space] → Succinate [cytosol] + methylmenaquinone 7 [extracellular space]
   Genes: CP102263_1_833 or CP102263_1_940

26. Malate dehydrogenase (menaquinone 8 as acceptor), EC 1.1.5.4
   L-Malate + Menaquinone 8 → Oxaloacetate + Menaquinol 8  (cytosol)

27. FAD-dependent malate dehydrogenase, EC 1.1.5.4
   L-Malate + Ubiquinone-8 → Oxaloacetate + Ubiquinol-8  (cytosol)

Genes: CP102263_1_3741, CP102263_1_1437, CP102263_1_3742, CP102263_1_833, CP102263_1_940